AGORA2 Actinobacillus pleuropneumoniae L20: Nucleotide interconversion
Organism: Actinobacillus pleuropneumoniae L20
72 reactions and 40 genes.

- 2,3-cyclic UMP(1-) + H2O → 3-UMP(2-) + H+ in the cytosol. 2,3-Cyclic UMP 3-nucleotidohydrolase (EC 3.1.4.16), encoded by g.1403.peg.640 or g.1403.peg.1808. MetaNetX MNXR34.
- 2,3-Cyclic CMP + H2O → 3-cmp + H+ in the cytosol. 2,3-Cyclic CMP 3-nucleotidohydrolase (EC 3.1.4.16), encoded by g.1403.peg.1808 or g.1403.peg.640. MetaNetX MNXR35.
- 2,3-Cyclic AMP + H2O → 3-AMP(2-) + H+ in the cytosol. 2,3-Cyclic AMP 3-nucleotidohydrolase (EC 3.1.4.16), encoded by g.1403.peg.1808 or g.1403.peg.640. MetaNetX MNXR36.
- 2,3-Cyclic GMP + H2O → 3-GMP + H+ in the cytosol. 2,3-Cyclic GMP 3-nucleotidohydrolase (EC 3.1.4.16), encoded by g.1403.peg.640 or g.1403.peg.1808. MetaNetX MNXR37.
- ATP + Deoxycytidine ⇌ ADP + dCMP + H+ in the cytosol. deoxycytidine kinase (EC 2.7.1.74), no gene assigned.
- ATP + dCMP ⇌ ADP + dCDP in the cytosol. Cytidylate Kinase (dCMP) (EC 2.7.4.13, 2.7.4.14, 2.7.4.25), encoded by g.1403.peg.1726. Rhea 25097; KEGG R01665; MetaNetX MNXR97053.
- AMP + dCTP ⇌ ADP + dCDP in the cytosol. adenylate kinase (dCTP), encoded by 416269.6.1355_17.peg.
- ATP + dCDP ⇌ ADP + dCTP in the cytosol. Nucleoside-Diphosphate Kinase (ATP:dCDP) (EC 2.7.4.6), encoded by g.1403.peg.1136. Rhea 27681; KEGG R02326; MetaNetX MNXR101939.
- dCTP + H2O + H+ → dUTP + Ammonium in the cytosol. dCTP deaminase (EC 3.5.4.13), encoded by g.1403.peg.1300. Rhea 22683; KEGG R02325; MetaNetX MNXR97201.
- AMP + dUTP ⇌ ADP + dUDP in the cytosol. adenylate kinase (dUTP), encoded by 416269.6.1355_17.peg.
- ATP + dUDP ⇌ ADP + dUTP in the cytosol. Nucleoside-Diphosphate Kinase (ATP:dUDP) (EC 2.7.4.6), encoded by g.1403.peg.1136. Rhea 28585; KEGG R02331; MetaNetX MNXR101938.
- ATP + dUMP ⇌ ADP + dUDP in the cytosol. ATP:dUMP Phosphotransferase (EC 3.2.1.18), encoded by g.1403.peg.1632. MetaNetX MNXR70065.
- AMP + ATP ⇌ 2 ADP in the cytosol. Adenylate Kinase (EC 2.7.4.3), encoded by 416269.6.1355_17.peg. Rhea 12976; KEGG R00127; MetaNetX MNXR95450.
- AMP + triphosphate(5-) ⇌ ADP + Diphosphate in the cytosol. adenylate kinase (Inorganic triphosphate) (EC 2.7.4.3), encoded by g.1403.peg.596. MetaNetX MNXR480.
- AMP + GTP ⇌ ADP + GDP in the cytosol. Adentylate Kinase (GTP) (EC 2.7.4.10, 2.7.4.4), encoded by 416269.6.1355_17.peg. MetaNetX MNXR95452.
- ATP → 3,5-cyclic AMP(1-) + Diphosphate in the cytosol. Adenylate Cyclase (EC 4.6.1.1), encoded by ((g.1403.peg.2123 or g.1403.peg.487)) or ((g.1403.peg.2123 or g.1403.peg.487)). Rhea 15392; KEGG R00089; MetaNetX MNXR95444.
- 3,5-cyclic AMP(1-) + H2O → AMP + H+ in the cytosol. 3, 5-Cyclic-Nucleotide Phosphodiesterase (EC 3.1.4.17, 3.1.4.53), encoded by g.1403.peg.1855. Rhea 25280; KEGG R00191; MetaNetX MNXR95886.
- ADPribose + H2O → AMP + 2 H+ + alpha-D-Ribose 5-phosphate in the cytosol. ADPribose Diphosphatase (EC 3.6.1.13), encoded by g.1403.peg.1219 or g.1403.peg.229. MetaNetX MNXR95480.
- L-aspartate + GTP + IMP → N6-(1,2-Dicarboxyethyl)-AMP + GDP + 2 H+ + phosphate in the cytosol. Adenylosuccinate Synthase (EC 6.3.4.4), encoded by 416269.6.1123.peg. Rhea 15756; KEGG R01135; MetaNetX MNXR95495.
- P(1),P(4)-bis(5-adenosyl) tetraphosphate(4-) + H2O → 2 ADP + 2 H+ in the cytosol. Ap4A hydrolase (EC 3.6.1.41), encoded by g.1403.peg.1157. MetaNetX MNXR734.
- H2O + adenosine 3,5-bismonophosphate(4-) → AMP + phosphate in the cytosol. 3, 5-Bisphosphate Nucleotidase (EC 3.1.3.7, 3.1.3.97), encoded by g.1403.peg.177. Rhea 10043; KEGG R00188; MetaNetX MNXR96321.
- ATP + Cytidine → ADP + CMP + H+ in the cytosol. ATPcytidine 5-Phosphotransferase (EC 2.7.1.213, 2.7.1.48), encoded by ((g.1403.peg.1213)) or ((g.1403.peg.103)). Rhea 24677; KEGG R00513; MetaNetX MNXR97041.
- Cytidine + GTP → CMP + GDP + H+ in the cytosol. cytidine kinase (GTP) (EC 2.7.1.213, 2.7.1.48), encoded by ((g.1403.peg.1213)) or ((g.1403.peg.103)). Rhea 28165; KEGG R00517; MetaNetX MNXR97042.
- ATP + CMP ⇌ ADP + CDP in the cytosol. Cytidylate Kinase (CMP) (EC 2.7.4.14, 2.7.4.25), encoded by g.1403.peg.1726. Rhea 11603; KEGG R00512; MetaNetX MNXR97047.
- AMP + CTP ⇌ ADP + CDP in the cytosol. adenylate kinase (CTP), encoded by 416269.6.1355_17.peg.
- ATP + CDP ⇌ ADP + CTP in the cytosol. Nucleoside-Diphosphate Kinase (ATP:CDP) (EC 2.7.4.6), encoded by g.1403.peg.1136. Rhea 25240; KEGG R00570; MetaNetX MNXR101936.
- CTP + H2O + H+ → Ammonium + UTP in the cytosol. dCTP deaminase (EC 3.5.4.13), encoded by g.1403.peg.1300. MetaNetX MNXR82167.
- ATP + Ammonium + UTP → ADP + CTP + 2 H+ + phosphate in the cytosol. CTP Synthase (NH3) (EC 6.3.4.2), encoded by ((g.1403.peg.404)) or ((g.1403.peg.1429)). Rhea 16600; KEGG R00571; MetaNetX MNXR96944.
- CTP + Reduced thioredoxin → dCTP + H2O + Oxidized thioredoxin in the cytosol. ribonucleoside-triphosphate reductase (CTP) (EC 1.17.4.2), encoded by g.1403.peg.173. KEGG R02022; MetaNetX MNXR104076.
- Cytidine + UTP → CMP + H+ + UDP in the cytosol. UTPcytidine 5-phosphotransferase (EC 2.7.1.48), encoded by ((g.1403.peg.1213)) or ((g.1403.peg.103)). MetaNetX MNXR73672.
- ATP + UDP ⇌ ADP + UTP in the cytosol. Nucleoside-Diphosphate Kinase (ATP:UDP) (EC 2.7.4.6), encoded by 416269.6.360_16.peg. Rhea 25101; KEGG R00156; MetaNetX MNXR101935.
- Reduced thioredoxin + UTP → dUTP + H2O + Oxidized thioredoxin in the cytosol. ribonucleoside-triphosphate reductase (UTP) (EC 1.17.4.2), encoded by g.1403.peg.173. KEGG R02023; MetaNetX MNXR104079.
- AMP + UTP ⇌ ADP + UDP in the cytosol. Uridine triphosphate:AMP phosphotransferase (EC 2.7.4.10), encoded by 416269.6.1355_17.peg. MetaNetX MNXR73615.
- CDP + Reduced thioredoxin → dCDP + H2O + Oxidized thioredoxin in the cytosol. Ribonucleoside-Diphosphate Reductase (CDP) (EC 1.17.4.1), encoded by ((g.1403.peg.934 or g.1403.peg.545)) or ((g.1403.peg.272 or g.1403.peg.322)). KEGG R02024; MetaNetX MNXR104064.
- ATP + dGMP ⇌ ADP + dGDP in the cytosol. Deoxyguanylate Kinase (dGMP:ATP) (EC 2.7.4.12, 2.7.4.13, 2.7.4.8), encoded by ((g.1403.peg.1632)) or ((g.1403.peg.1632)). Rhea 12700; KEGG R02090; MetaNetX MNXR97320.
- AMP + dGTP ⇌ ADP + dGDP in the cytosol. adenylate kinase (dGTP), encoded by 416269.6.1355_17.peg.
- ATP + dGDP ⇌ ADP + dGTP in the cytosol. Nucleoside-Diphosphate Kinase (ATP:dGDP) (EC 2.7.4.6), encoded by g.1403.peg.1136. Rhea 27693; KEGG R01857; MetaNetX MNXR96118.
- ATP + Deoxyuridine → ADP + dUMP + H+ in the cytosol. Deoxyuridine Kinase (ATP:Deoxyuridine) (EC 2.7.1.145, 2.7.1.21), encoded by g.1403.peg.1309. Rhea 28209; KEGG R02099; MetaNetX MNXR97817.
- dUMP + 5,10-Methylenetetrahydrofolate → 7,8-Dihydrofolate + dTMP in the cytosol. Thymidylate Synthase (EC 2.1.1.45), encoded by 416269.6.119_20.peg. KEGG R02101; MetaNetX MNXR104889.
- ATP + dTMP → ADP + dTDP in the cytosol. DTMP Kinase (EC 2.7.4.12, 2.7.4.13, 2.7.4.9), encoded by g.1403.peg.182. Rhea 13520; KEGG R02094; MetaNetX MNXR97804.
- AMP + dTTP ⇌ ADP + dTDP in the cytosol. adenylate kinase (dTTP), encoded by 416269.6.1355_17.peg.
- ATP + dTDP ⇌ ADP + dTTP in the cytosol. Nucleoside-Diphosphate Kinase (ATP:dTDP) (EC 2.7.4.6), encoded by g.1403.peg.1136. Rhea 27685; KEGG R02093; MetaNetX MNXR101937.
- Deoxyuridine + phosphate ⇌ 2-Deoxy-D-ribose 1-phosphate + uracil in the cytosol. Deoxyuridine Phosphorylase (EC 2.4.2.1, 2.4.2.2, 2.4.2.3, 2.4.2.4), encoded by g.1403.peg.751. Rhea 22827; KEGG R02484; MetaNetX MNXR97818.
- H2O + IMP + NAD+ → H+ + NADH + Xanthosine 5-phosphate in the cytosol. IMP Dehydrogenase (EC 1.1.1.205), encoded by 416269.6.623_19.peg. Rhea 11711; KEGG R01130; MetaNetX MNXR100830.
- ATP + L-glutamine + H2O + Xanthosine 5-phosphate → AMP + L-glutamate + GMP + 2 H+ + Diphosphate in the cytosol. GMP Synthase (EC 6.3.5.2), encoded by 416269.6.624_17.peg. Rhea 11683; KEGG R01231; MetaNetX MNXR100384.
- ATP + GMP ⇌ ADP + GDP in the cytosol. Guanylate Kinase (GMP:ATP) (EC 2.7.4.8), encoded by ((g.1403.peg.1632)) or ((g.1403.peg.1632)). Rhea 20783; KEGG R00332; MetaNetX MNXR100144.
- dATP + GMP ⇌ dADP + GDP in the cytosol. guanylate kinase (GMPdATP) (EC 2.7.4.8), encoded by g.1403.peg.1632. MetaNetX MNXR69139.
- AMP + dATP ⇌ ADP + dADP in the cytosol. adenylate kinase (dATP), encoded by 416269.6.1355_17.peg.
- ATP + dADP ⇌ ADP + dATP in the cytosol. Nucleoside-Diphosphate Kinase (ATP:dADP) (EC 2.7.4.6), encoded by g.1403.peg.1136. Rhea 27677; KEGG R01137; MetaNetX MNXR101940.
- ATP + dAMP(2-) ⇌ ADP + dADP in the cytosol. ATP:AMP Phosphotransferase Ec:2.7.4.11, encoded by g.1403.peg.596. MetaNetX MNXR68634.
- GMP + H2O → Guanosine + phosphate in the cytosol. 5-Nucleotidase (GMP) (EC 3.1.3.5), encoded by g.1403.peg.1214 or g.1403.peg.640. Rhea 27717; KEGG R01227; MetaNetX MNXR100381.
- Guanosine + H2O + H+ ⇌ Ammonium + xanthosine in the cytosol. Guanosine Aminohydrolase (EC 3.5.4.15), encoded by g.1403.peg.1737. KEGG R02145; MetaNetX MNXR105466.
- phosphate + xanthosine ⇌ alpha-D-Ribose 1-phosphate + Xanthine in the cytosol. Purine-Nucleoside Phosphorylase (Xanthosine) (EC 2.4.2.-, 2.4.2.1), encoded by ((g.1403.peg.751)) or ((g.1403.peg.1945 or g.1403.peg.1618)). Rhea 27641; KEGG R02297; MetaNetX MNXR103349.
- Adenosine + phosphate ⇌ Adenine + alpha-D-Ribose 1-phosphate in the cytosol. Purine-Nucleoside Phosphorylase (Adenosine) (EC 2.4.2.1), encoded by g.1403.peg.751. Rhea 27645; KEGG R01561; MetaNetX MNXR103343.
- H2O + Xanthosine 5-phosphate → phosphate + xanthosine in the cytosol. 5-Nucleotidase (XMP) (EC 3.1.3.5), encoded by g.1403.peg.640 or g.1403.peg.1214. Rhea 28533; KEGG R02719; MetaNetX MNXR102029.
- ATP + GDP ⇌ ADP + GTP in the cytosol. Nucleoside-Diphosphate Kinase (ATP:GDP) (EC 2.7.4.6), encoded by g.1403.peg.1136. Rhea 27689; KEGG R00330; MetaNetX MNXR96119.
- dAMP(2-) + H2O → 2-deoxyadenosine + phosphate in the cytosol. 5-Nucleotidase (dAMP) (EC 3.1.3.5, 3.1.3.89), encoded by g.1403.peg.640 or g.1403.peg.1214. Rhea 29374; KEGG R02088; MetaNetX MNXR102036.
- AMP + H2O → Adenosine + phosphate in the cytosol. 5-Nucleotidase (AMP) (EC 3.1.3.5), encoded by g.1403.peg.640 or g.1403.peg.1214. Rhea 29378; KEGG R00183; MetaNetX MNXR102037.
- Adenosine + ATP → ADP + AMP + H+ in the cytosol. Adenosine Kinase (EC 2.7.1.20, 2.7.1.74), encoded by g.1403.peg.2052. Rhea 20827; KEGG R00185; MetaNetX MNXR95456.
- dGMP + H2O → Deoxyguanosine + phosphate in the cytosol. 5-Nucleotidase (dGMP) (EC 3.1.3.5, 3.1.3.89), encoded by g.1403.peg.1214 or g.1403.peg.640. Rhea 29382; KEGG R01968; MetaNetX MNXR102038.
- 3,5-cyclic GMP(1-) + H2O → GMP + H+ in the cytosol. 3, 5-Cyclic-Nucleotide Phosphodiesterase (EC 3.1.4.17, 3.1.4.35), encoded by g.1403.peg.1855. Rhea 16960; KEGG R01234; MetaNetX MNXR100078.
- H2O + Guanosine 3,5-bis(diphosphate) → GDP + Diphosphate in the cytosol. guanosine-3,5-bis(diphosphate) 3-diphosphatase (EC 3.1.7.2), encoded by g.1403.peg.258. MetaNetX MNXR69771.
- ADP + Reduced thioredoxin → dADP + H2O + Oxidized thioredoxin in the cytosol. Ribonucleoside-Diphosphate Reductase (ADP) (EC 1.17.4.1), encoded by ((g.1403.peg.934 or g.1403.peg.545)) or ((g.1403.peg.322 or g.1403.peg.272)). KEGG R02017; MetaNetX MNXR104060.
- GDP + Reduced thioredoxin → dGDP + H2O + Oxidized thioredoxin in the cytosol. Ribonucleoside-Diphosphate Reductase (GDP) (EC 1.17.4.1), encoded by ((g.1403.peg.934 or g.1403.peg.545)) or ((g.1403.peg.322 or g.1403.peg.272)). KEGG R02019; MetaNetX MNXR104062.
- Reduced thioredoxin + UDP → dUDP + H2O + Oxidized thioredoxin in the cytosol. Ribonucleoside-Diphosphate Reductase (UDP) (EC 1.17.4.1), encoded by ((g.1403.peg.934 or g.1403.peg.545)) or ((g.1403.peg.272 or g.1403.peg.322)). KEGG R02018; MetaNetX MNXR104066.
- ATP + Reduced thioredoxin → dATP + H2O + Oxidized thioredoxin in the cytosol. ribonucleoside-triphosphate reductase (ATP) (EC 1.17.4.2), encoded by g.1403.peg.173. KEGG R02014; MetaNetX MNXR104070.
- GTP + Reduced thioredoxin → dGTP + H2O + Oxidized thioredoxin in the cytosol. ribonucleoside-triphosphate reductase (GTP) (EC 1.17.4.2), encoded by g.1403.peg.173. KEGG R02020; MetaNetX MNXR104073.
- ATP + H+ + sulfate → 5-adenylyl sulfate(2-) + Diphosphate in the cytosol. Sulfate Adenylyltransferase (EC 2.7.7.4), encoded by 416269.6.1920_9.peg. KEGG R00529; MetaNetX MNXR104240.
- ATP + Thymidine → ADP + dTMP + H+ in the cytosol. Thymidine Kinase (ATP:Thymidine) (EC 2.7.1.145, 2.7.1.21), encoded by g.1403.peg.1309. KEGG R01567; MetaNetX MNXR104885.
- ATP + UMP ⇌ ADP + UDP in the cytosol. UMP Kinase (EC 2.7.4.14, 2.7.4.22, 2.7.4.4), encoded by 416269.5.peg.545. KEGG R00158; MetaNetX MNXR105118.
- Cytidine + ITP(3-) → CMP + H+ + IDP(3-) in the cytosol. ITPcytidine 5-phosphotransferase (EC 2.7.4.14), encoded by ((g.1403.peg.1726)) or ((g.1403.peg.103)). MetaNetX MNXR73711.
- ATP + IDP(3-) ⇌ ADP + ITP(3-) in the cytosol. Nucleoside-Diphosphate Kinase (ATP:IDP) (EC 2.7.4.6), encoded by g.1403.peg.1136. Rhea 30350; KEGG R00722; MetaNetX MNXR101941.